# Cardiolipin Biosynthesis CL(18:0/22:5(7Z,10Z,13Z,16Z,19Z)/18:1(11Z)/22:5(7Z,10Z,13Z,16Z,19Z)) (SMP0078540, PW079556)

Organism: Bos taurus
Category: Metabolic

## Description
Cardiolipin (CL) is an important component of the inner mitochondrial membrane where it constitutes about 20% of the total lipid composition. It is essential for the optimal function of numerous enzymes that are involved in mitochondrial energy metabolism. (Wikipedia) Cardiolipin biosynthesis occurs mainly in the mitochondria, but there also exists an alternative synthesis route for CDP-diacylglycerol that takes place in the endoplasmic reticulum. This second route may supplement this pathway. All membrane-localized enzymes are coloured dark green in the image. First, dihydroxyacetone phosphate (or glycerone phosphate) from glycolysis is used by the cytosolic enzyme glycerol-3-phosphate dehydrogenase [NAD(+)] to synthesize sn-glycerol 3-phosphate. Second, the mitochondrial outer membrane enzyme glycerol-3-phosphate acyltransferase esterifies an acyl-group to the sn-1 position of sn-glycerol 3-phosphate to form 1-acyl-sn-glycerol 3-phosphate (lysophosphatidic acid or LPA). Third, the enzyme 1-acyl-sn-glycerol-3-phosphate acyltransferase converts LPA into phosphatidic acid (PA or 1,2-diacyl-sn-glycerol 3-phosphate) by esterifying an acyl-group to the sn-2 position of the glycerol backbone. PA is then transferred to the inner mitochondrial membrane to continue cardiolipin synthesis. Fourth, magnesium-dependent phosphatidate cytidylyltransferase catalyzes the conversion of PA into CDP-diacylglycerol. Fifth, CDP-diacylglycerol--glycerol-3-phosphate 3-phosphatidyltransferase synthesizes phosphatidylglycerophosphate (PGP). Sixth, phosphatidylglycerophosphatase and protein-tyrosine phosphatase dephosphorylates PGP to form phosphatidylglycerol (PG). Last, cardiolipin synthase catalyzes the synthesis of cardiolipin by transferring a phosphatidyl group from a second CDP-diacylglycerol to PG. It requires a divalent metal cation cofactor.

## Reactions and transport
1. NADH + Dihydroxyacetone phosphate + Hydrogen Ion => NAD + Glycerol 3-phosphate; catalyst: Glycerol-3-phosphate dehydrogenase [NAD(+)], cytoplasmic (GPD1)
2. Stearoyl-CoA + Glycerol 3-phosphate => Coenzyme A + LPA(18:0/0:0); catalyst: Dihydroxyacetone phosphate acyltransferase (GNPAT)
3. Clupanodonoyl-CoA + LPA(18:0/0:0) => Coenzyme A + PA(18:0/22:5(7Z,10Z,13Z,16Z,19Z)); catalyst: 1-acyl-sn-glycerol-3-phosphate acyltransferase delta (AGPAT4)
4. Transport: PA(18:0/22:5(7Z,10Z,13Z,16Z,19Z)) [Mitochondrial Outer Membrane] => PA(18:0/22:5(7Z,10Z,13Z,16Z,19Z)) [Mitochondrial Inner Membrane]
5. PA(18:0/22:5(7Z,10Z,13Z,16Z,19Z)) + Cytidine triphosphate => CDP-DG(18:0/22:5(7Z,10Z,13Z,16Z,19Z)) + Pyrophosphate; catalyst: Phosphatidate cytidylyltransferase 2 (CDS2); EC 2.7.7.41
6. CDP-DG(18:0/22:5(7Z,10Z,13Z,16Z,19Z)) + Glycerol 3-phosphate => Cytidine monophosphate + PGP(18:0/22:5(7Z,10Z,13Z,16Z,19Z)); catalyst: CDP-diacylglycerol--glycerol-3-phosphate 3-phosphatidyltransferase, mitochondrial (PGS1); EC 2.7.8.5
7. Water + PGP(18:0/22:5(7Z,10Z,13Z,16Z,19Z)) => PG(18:0/22:5(7Z,10Z,13Z,16Z,19Z)) + Phosphate; catalyst: Protein tyrosine phosphatase, mitochondrial 1 (PTPMT1)
8. PG(18:0/22:5(7Z,10Z,13Z,16Z,19Z)) + CDP-DG(18:1(11Z)/22:5(7Z,10Z,13Z,16Z,19Z)) => Cytidine monophosphate + CL(18:0/22:5(7Z,10Z,13Z,16Z,19Z)/18:1(11Z)/22:5(7Z,10Z,13Z,16Z,19Z)); catalyst: CRLS1 protein (CRLS1)

## Linked pathways
Glycolysis via Dihydroxyacetone phosphate

## Proteins
Glycerol-3-phosphate dehydrogenase [NAD(+)], cytoplasmic (GPD1, Q5EA88); Phosphatidate cytidylyltransferase 2 (CDS2, A0JNC1); Dihydroxyacetone phosphate acyltransferase (GNPAT, A4IF87); CDP-diacylglycerol--glycerol-3-phosphate 3-phosphatidyltransferase, mitochondrial (PGS1, Q2KJ28); CRLS1 protein (CRLS1, A5PJS7); Protein tyrosine phosphatase, mitochondrial 1 (PTPMT1, Q2NKZ7); 1-acyl-sn-glycerol-3-phosphate acyltransferase delta (AGPAT4, Q5E9R2)

## Metabolites
CDP-DG(18:0/22:5(7Z,10Z,13Z,16Z,19Z)); CDP-DG(18:1(11Z)/22:5(7Z,10Z,13Z,16Z,19Z)); CL(18:0/22:5(7Z,10Z,13Z,16Z,19Z)/18:1(11Z)/22:5(7Z,10Z,13Z,16Z,19Z)); Clupanodonoyl-CoA; Coenzyme A; Cytidine monophosphate; Cytidine triphosphate; Dihydroxyacetone phosphate; Glycerol 3-phosphate; Hydrogen Ion; LPA(18:0/0:0); NAD; NADH; PA(18:0/22:5(7Z,10Z,13Z,16Z,19Z)); PG(18:0/22:5(7Z,10Z,13Z,16Z,19Z)); PGP(18:0/22:5(7Z,10Z,13Z,16Z,19Z)); Phosphate; Pyrophosphate; Stearoyl-CoA; Water